One subsystem of Model Exported from COBRA Toolbox (emilpaulitz/PCM), a genome-scale metabolic model of Arabidopsis thaliana: 3 reactions and 3 genes.

- Adenosine 5-triphosphate + H+, proton + dCDP <-> Adenosine 5-diphosphate + dCTP in the chloroplast. ATP:dCDP phosphotransferase (EC 2.7.4.6), encoded by NDPK3 or NDPK2 or AT4G23900. Rhea 27678, 27679; KEGG R02326; MetaNetX MNXR101939.
- Adenosine 5-triphosphate + H+, proton + dTDP <-> Adenosine 5-diphosphate + dTTP in the chloroplast. ATP:dTDP phosphotransferase (EC 2.7.4.6), encoded by NDPK3 or NDPK2 or AT4G23900. Rhea 27682, 27683; KEGG R02093; MetaNetX MNXR101937.
- Adenosine 5-triphosphate + H+, proton + dTMP -> Adenosine 5-diphosphate + dTDP in the chloroplast. ATP:dTMP phosphotransferase (EC 2.7.4.12, 2.7.4.9), no gene assigned. Rhea 13517, 13518; KEGG R02094; MetaNetX MNXR97804. Imported from aragem model, gpr from Uniprot

Genes: NDPK3, NDPK2, AT4G23900

Subsystem: MetaCyc:pyrimidine deoxyribonucleotide phosphorylation